One subsystem of iVM679 (opencobra/m_model_collection), a genome-scale metabolic model of an organism or community that the file does not name: 18 reactions.
The model file names no subsystems; reactions are grouped by the subsystem or pathway that their identifiers have in BiGG, VMH, KEGG or MetaCyc, so a group may be only a fragment of its pathway.

1. orotate phosphoribosyltransferase, EC 2.4.2.10
   ppi + orot5p <-> prpp + orot  (cytoplasm)

2. glutamine phosphoribosyldiphosphate amidotransferase, EC 2.4.2.14
   h2o + prpp + gln-L -> glu-L + ppi + pram  (cytoplasm)

3. phosphoribosylglycinamide synthase, EC 6.3.4.13
   atp + pram + gly <-> pi + gar + adp + h  (cytoplasm)

4. GAR transformylase-T, EC 2.1.2, 2.1.2.-
   atp + gar + for -> pi + h + adp + fgam  (cytoplasm)

5. phosphoribosylformylglycinamidine synthase, EC 6.3.5.3
   h2o + atp + fgam + gln-L -> glu-L + fpram + h + adp + pi  (cytoplasm)

6. phosphoribosylaminoimidazole synthase, EC 6.3.3.1
   fpram + atp -> pi + 2 h + adp + air  (cytoplasm)

7. aspartate carbamoyltransferase, EC 2.1.3.2
   cbp + asp-L -> pi + h + cbasp  (cytoplasm)

8. dihydroorotase, EC 3.5.2.3
   h2o + dhor-S <-> h + cbasp  (cytoplasm)

9. adenylosuccinate lyase, EC 4.3.2.2
   25aics <-> fum + aicar  (cytoplasm)

10. phosphoribosylaminoimidazolecarboxamide formyltransferase, EC 2.1.2.3
   aicar + 10fthf <-> fprica + thf  (cytoplasm)

11. IMP cyclohydrolase, EC 2.1.2.3, 3.5.4.10
   h2o + imp <-> fprica  (cytoplasm)

12. adenylsuccinate lyase, EC 4.3.2.2
   dcamp <-> fum + amp  (cytoplasm)

13. phosphoribosylaminoimidazole carboxylase (mutase rxn), EC 5.4.99.18
   5aizc <-> 5caiz  (cytoplasm)

14. orotidine-5'-phosphate decarboxylase, EC 4.1.1.23
   h + orot5p -> co2 + ump  (cytoplasm)

15. adenylosuccinate synthase, EC 6.3.4.4
   asp-L + gtp + imp -> dcamp + pi + 2 h + gdp  (cytoplasm)

16. IMP dehydrogenase, EC 1.1.1.205
   h2o + nad + imp -> xmp + h + nadh  (cytoplasm)

17. GMP synthase, EC 6.3.5.2
   h2o + xmp + atp + gln-L -> glu-L + ppi + amp + 2 h + gmp  (cytoplasm)

18. GMP reductase, EC 1.7.1.7
   gmp + nadph + 2 h -> nh4 + nadp + imp  (cytoplasm)

Subsystem: Purine and Pyrimidine Biosynthesis